Pathway: Aminobenzoate degradation - Helicobacter pylori India7
KEGG pathway hpn00627
Organism: Helicobacter pylori India7 (Prokaryotes > Bacteria > Campylobacterota > Helicobacter)
Derived from the reference map by orthology, which does not show that the pathway is active here.
Class: Metabolism > Xenobiotics biodegradation and metabolism

Reactions:
  Phenol => 4-Hydroxybenzoate. 4-Hydroxybenzoate <=> Phenol + CO2 (R01238, EC 4.1.1.61). Catalysed by flavin prenyltransferase: HPIN_07730.
  Benzamide => Benzoate. Benzamide + H2O <=> Benzoate + Ammonia (R05590, EC 3.5.1.4). Catalysed by amidase: amiE (HPIN_01340).
